Lysine biosynthesis in Ralstonia pseudosolanacearum GMI1000
Subsystem of Ralstonia_solanacearum_GMI1000_SEED_model (cdanielmachado/carveme_paper), a genome-scale metabolic model of Ralstonia pseudosolanacearum GMI1000. It holds 11 reactions and 15 genes.
The model file names no subsystems; reactions are grouped by the subsystem or pathway that their identifiers have in BiGG, VMH, KEGG or MetaCyc, so a group may be only a fragment of its pathway.

- 2-Oxoglutarate + L-2-Aminoadipate ⇌ L-Glutamate + 2-Oxoadipate in the cytosol_0. L-2-Aminoadipate:2-oxoglutarate aminotransferase (EC 2.6.1.39), encoded by RS_RS04875.
- 2-Oxoglutarate + N-Succinyl-L-2,6-diaminopimelate ⇌ L-Glutamate + N-Succinyl-L-2-amino-6-oxopimelate in the cytosol_0. N Succinyl L 2 6 diaminoheptanedioate 2 oxoglutarate amino transferase (EC 2.6.1.17), encoded by RS_RS00785 or WP_020831927.1.
- CoA + N-Succinyl-L-2-amino-6-oxopimelate → H2O + Succinyl-CoA + tetrahydrodipicolinate in the cytosol_0. Succinyl CoA 2 3 4 5 tetrahydropyridine 2 6 dicarboxylate N succinyltransferase (EC 2.3.1.117), encoded by (RS_RS06985 or WP_011001342.1) or (WP_011001342.1 or RS_RS06985).
- L-2-Amino-6-oxopimelate ⇌ H2O + H+ + tetrahydrodipicolinate in the cytosol_0. rxn03012 (EC 3.5.99.-), encoded by unknown gene.
- H2O + N-Succinyl-L-2,6-diaminopimelate ⇌ Succinate + LL-2,6-Diaminopimelate in the cytosol_0. N-Succinyl-LL-2,6-diaminoheptanedioate amidohydrolase (EC 3.5.1.18), encoded by RS_RS06970.
- LL-2,6-Diaminopimelate ⇌ meso-2,6-Diaminopimelate in the cytosol_0. LL-2,6-Diaminoheptanedioate 2-epimerase (EC 5.1.1.7), encoded by WP_011000104.1 or RS_RS00675.
- ATP + meso-2,6-Diaminopimelate + UDP-N-acetylmuramoyl-L-alanyl-D-glutamate → ADP + Phosphate + H+ + UDP-N-acetylmuramoyl-L-alanyl-D-gamma-glutamyl-meso-2-6-diaminopimelate in the cytosol_0. UDP N acetylmuramoyl L alanyl D glutamate L meso 2 6 diaminoheptanedioate gamma ligase ADP forming (EC 6.3.2.13), encoded by RS_RS14250.
- UDP-N-acetylmuramoyl-L-alanyl-D-gamma-glutamyl-meso-2-6-diaminopimelate + ATP + Ala-Ala → UDP-N-acetylmuramoyl-L-alanyl-D-glutamyl-6-carboxy-L-lysyl-D-alanyl- D-alanine + H+ + ADP + Phosphate in the cytosol_0. UDP N acetylmuramoyl L alanyl D glutamyl meso 2 6 diaminoheptanedioate D alanyl D alanine ligaseADP forming (EC 6.3.2.10, 6.3.2.15), encoded by unknown gene.
- H2O + NADP + meso-2,6-Diaminopimelate ⇌ NADPH + NH3 + H+ + L-2-Amino-6-oxopimelate in the cytosol_0. meso-2,6-diaminoheptanedioate:NADP+ oxidoreductase (deaminating) (EC 1.4.1.16), encoded by WP_011000441.1.
- H+ + meso-2,6-Diaminopimelate → CO2 + L-Lysine in the cytosol_0. meso 2 6 diaminoheptanedioate carboxy lyase L lysine forming (EC 4.1.1.20), encoded by WP_011003736.1 or WP_016725146.1 or WP_011003977.1 or RS_RS19205 or RS_RS14930.
- H+ + NADPH + Dihydrodipicolinate → tetrahydrodipicolinate + NADP in the cytosol_0. 2,3,4,5-Tetrahydrodipicolinate:NADP+ oxidoreductase (EC 1.3.1.26), encoded by unknown gene.

Genes: WP_011000104.1, RS_RS00675, RS_RS04875, RS_RS14250, WP_011000441.1, WP_011003736.1, WP_016725146.1, WP_011003977.1, RS_RS19205, RS_RS14930, RS_RS00785, WP_020831927.1, RS_RS06985, WP_011001342.1, RS_RS06970